Drug metabolism - cytochrome P450 in Lacticaseibacillus casei 12A
Subsystem of Lactobacillus casei 12A (Tjmoutinho/Lactobacillus), a genome-scale metabolic model of Lacticaseibacillus casei 12A. It holds 3 reactions and 2 genes.
The model file names no subsystems; reactions are grouped by the subsystem or pathway that their identifiers have in BiGG, VMH, KEGG or MetaCyc, so a group may be only a fragment of its pathway.

- NAD + 4-Hydroxy-5-phenyltetrahydro-1,3-oxazin-2-one <=> NADH + H+ + 5-Phenyl-1,3-oxazinane-2,4-dione in the cytosol. 4-hydroxy-5-phenyltetrahydro-1,3-oxazin-2-one:NAD+ oxidoreductase (EC 1.1.1.1), encoded by 1051650_._4_._peg_._2143 or 1051650_._4_._peg_._649.
- NADH + H+ + Aldophosphamide <=> NAD + Alcophosphamide in the cytosol. alcophosphamide:NAD+ oxidoreductase (EC 1.1.1.1), encoded by 1051650_._4_._peg_._2143 or 1051650_._4_._peg_._649.
- NAD + 2-Phenyl-1,3-propanediol monocarbamate <=> NADH + H+ + 3-Carbamoyl-2-phenylpropionaldehyde in the cytosol. 2-phenyl-1,3-propanediol monocarbamate:NAD+ oxidoreductase (EC 1.1.1.1), encoded by 1051650_._4_._peg_._2143 or 1051650_._4_._peg_._649.